One subsystem of EMBL GEMs Bacillus pumilus SH B9, a genome-scale metabolic model of Bacillus pumilus SH B9: 3 reactions and 2 genes.
The model file names no subsystems; reactions are grouped by the subsystem or pathway that their identifiers have in BiGG, VMH, KEGG or MetaCyc, so a group may be only a fragment of its pathway.

1. FMN dependent monooxygenase  hexanesulfonate
   O2 + Flavin mononucleotide reduced + Hexanesulfonate -> FMN + H+ + H2O + Sulfite + Hexanal  (cytosol)

2. Sulfite reductase  NADPH2, EC 1.8.1.2
   4 H+ + 3 NADPH + Sulfite -> 3 H2O + Hydrogen sulfide + 3 NADP+  (cytosol)
   Genes: WP_061408078.1 or WP_061408081.1

3. FMN dependent monooxygenase  taurine
   O2 + Taurine + Flavin mononucleotide reduced -> FMN + H+ + H2O + Sulfite + Aminoacetaldehyde  (cytosol)

Genes: WP_061408078.1, WP_061408081.1

Subsystem: Phosphate and sulfur